Glycerophospholipid metabolism in Limosilactobacillus reuteri
Subsystem of Lreu_LR11 (Lactobacillus_reuteri_MM41A_GEM), a genome-scale metabolic model of Limosilactobacillus reuteri. It holds 25 reactions and 11 genes.
The model file names no subsystems; reactions are grouped by the subsystem or pathway that their identifiers have in BiGG, VMH, KEGG or MetaCyc, so a group may be only a fragment of its pathway.

- Dodecanoyl-ACP (n-C12:0ACP) + H+ + Phosphate → Acyl carrier protein + Dodecanoly-phosphate (n-C12:0) in the cytosol. Acyl-(acyl carrier protein):phosphate acyltransferase (C12:0), encoded by b1094_missing and DKZ30_07560.
- H+ + Myristoyl-ACP (n-C14:0ACP) + Phosphate → Acyl carrier protein + Tetradecanoyl-phosphate (n-C14:0) in the cytosol. Acyl-(acyl carrier protein):phosphate acyltransferase (C14:0), encoded by b1094_missing and DKZ30_07560.
- H+ + Phosphate + Cis-tetradec-7-enoyl-[acyl-carrier protein] (n-C14:1) → Acyl carrier protein + Tetradecanoyl-phosphate (n-C14:1) in the cytosol. Acyl-(acyl carrier protein):phosphate acyltransferase (C14:1), encoded by b1094_missing and DKZ30_07560.
- H+ + Palmitoyl-ACP (n-C16:0ACP) + Phosphate → Acyl carrier protein + Hexadecanoyl-phosphate (n-C16:0) in the cytosol. Acyl-(acyl carrier protein):phosphate acyltransferase (C16:0), encoded by b1094_missing and DKZ30_07560.
- H+ + Hexadecanoyl acyl carrier protein + Phosphate → Acyl carrier protein + Hexadecanoyl-phosphate (n-C16:1) in the cytosol. Acyl-(acyl carrier protein):phosphate acyltransferase (C16:1), encoded by b1094_missing and DKZ30_07560.
- H+ + Octadecanoyl-ACP (n-C18:0ACP) + Phosphate → Acyl carrier protein + Octadecanoyl-phosphate (n-C18:0) in the cytosol. Acyl-(acyl carrier protein):phosphate acyltransferase (C18:0), encoded by b1094_missing and DKZ30_07560.
- H+ + Cis Octadec 2 enoyl acyl carrier protein + Phosphate → Acyl carrier protein + Octadecanoyl-phosphate (n-C18:1) in the cytosol. Acyl-(acyl carrier protein):phosphate acyltransferase (C18:1), encoded by b1094_missing and DKZ30_07560.
- Acetol cytosol + H+ + NADH → (R)-Propane-1,2-diol + NAD+ in the cytosol. Aldose reductase (acetol), encoded by DKZ30_03890.
- 2 S-Adenosyl-L-methionine + Phosphatidylethanolamine (dihexadec-9enoyl, n-C16:1) → 2 S-Adenosyl-L-homocysteine + Cyclopropane phosphatidylethanolamine (dihexadec-9,10-cyclo-anoyl, n-C16:0 cyclo) + 2 H+ in the cytosol. Cyclopropane fatty acid synthase (Phosphatidylethanolamine, n-C16:0) (EC 2.1.1.79), encoded by DKZ30_05860.
- 2 S-Adenosyl-L-methionine + Phosphatidylglycerol (dihexadec-9-enoyl, n-C16:1) → 2 S-Adenosyl-L-homocysteine + Cyclopropane phosphatidylglycerol (dihexadec-9,10-cyclo-anoyl, n-C16:0 cyclo) + 2 H+ in the cytosol. Cyclopropane fatty acid synthase (Phosphatidylglycerol, n-C16:0) (EC 2.1.1.79), encoded by DKZ30_05860.
- 2 S-Adenosyl-L-methionine + Phosphatidylethanolamine (dioctadec-11-enoyl, n-C18:1) → 2 S-Adenosyl-L-homocysteine + Cyclopropane phosphatidylethanolamine (dioctadec-11,12-cyclo-anoyl, n-C18:0 cyclo) + 2 H+ in the cytosol. Cyclopropane fatty acid synthase (Phosphatidylethanolamine, n-C18:0) (EC 2.1.1.79), encoded by DKZ30_05860.
- 2 S-Adenosyl-L-methionine + Phosphatidylglycerol (dioctadec-11-enoyl, n-C18:1) → 2 S-Adenosyl-L-homocysteine + Cyclopropane phosphatidylglycerol (dioctadec-11,12-cyclo-anoyl, n-C18:0 cyclo) + 2 H+ in the cytosol. Cyclopropane fatty acid synthase (Phosphatidylglycerol, n-C18:0) (EC 2.1.1.79), encoded by DKZ30_05860.
- CTP + H+ + 1,2-didodecanoyl-sn-glycerol 3-phosphate → CDP-1,2-didodecanoylglycerol + Diphosphate in the cytosol. CDP-diacylglycerol synthetase (n-C12:0) (EC 2.7.7.41), encoded by DKZ30_08010.
- CTP + H+ + 1,2-ditetradecanoyl-sn-glycerol 3-phosphate → CDP-1,2-ditetradecanoylglycerol + Diphosphate in the cytosol. CDP-diacylglycerol synthetase (n-C14:0) (EC 2.7.7.41), encoded by DKZ30_08010.
- CTP + H+ + 1,2-ditetradec-7-enoyl-sn-glycerol 3-phosphate → CDP-1,2-ditetradec-7-enoylglycerol + Diphosphate in the cytosol. CDP-diacylglycerol synthetase (n-C14:1) (EC 2.7.7.41), encoded by DKZ30_08010.
- CTP + H+ + 1,2-dihexadecanoyl-sn-glycerol 3-phosphate → CDP-1,2-dihexadecanoylglycerol + Diphosphate in the cytosol. CDP-diacylglycerol synthetase (n-C16:0) (EC 2.7.7.41), encoded by DKZ30_08010.
- CTP + H+ + 1,2-dihexadec-9-enoyl-sn-glycerol 3-phosphate → CDP-1,2-dihexadec-9-enoylglycerol + Diphosphate in the cytosol. CDP-diacylglycerol synthetase (n-C16:1) (EC 2.7.7.41), encoded by DKZ30_08010.
- CTP + H+ + 1,2-dioctadecanoyl-sn-glycerol 3-phosphate → CDP-1,2-dioctadecanoylglycerol + Diphosphate in the cytosol. CDP-diacylglycerol synthetase (n-C18:0) (EC 2.7.7.41), encoded by DKZ30_08010.
- CTP + H+ + 1,2-dioctadec-11-enoyl-sn-glycerol 3-phosphate → CDP-1,2-dioctadec-11-enoylglycerol + Diphosphate in the cytosol. CDP-diacylglycerol synthetase (n-C18:1) (EC 2.7.7.41), encoded by DKZ30_08010.
- Dihydroxyacetone phosphate + H+ + NADH ⇌ Glycerol 3-phosphate + NAD+ in the cytosol. Glycerol 3 phosphate dehydrogenase  NAD (EC 1.1.1.8, 1.1.1.94), encoded by DKZ30_03430.
- Sn-Glycero-3-phosphocholine + H2O → Choline + Glycerol 3-phosphate + H+ in the cytosol. Glycerophosphodiester phosphodiesterase (Glycerophosphocholine) (EC 3.1.4.2, 3.1.4.46), encoded by (DKZ30_06030 or LLMG_RS00415_missing) or (lp_2344_missing or lp_1328_missing or DKZ30_06030 or lp_1578_missing).
- Sn-Glycero-3-phosphoethanolamine + H2O → Ethanolamine + Glycerol 3-phosphate + H+ in the cytosol. Glycerophosphodiester phosphodiesterase (Glycerophosphoethanolamine) (EC 3.1.4.2, 3.1.4.46), encoded by (DKZ30_06030 or LLMG_RS00415_missing) or (lp_2344_missing or lp_1328_missing or DKZ30_06030 or lp_1578_missing).
- Glycerophosphoserine + H2O → Glycerol 3-phosphate + H+ + L-Serine in the cytosol. Glycerophosphodiester phosphodiesterase (Glycerophosphoserine) (EC 3.1.4.46), encoded by (DKZ30_06030 or LLMG_RS00415_missing) or (lp_2344_missing or lp_1328_missing or DKZ30_06030 or lp_1578_missing).
- Glycerophosphoglycerol + H2O → Glycerol 3-phosphate + Glycerol + H+ in the cytosol. Glycerophosphodiester phosphodiesterase (Glycerophosphoglycerol) (EC 3.1.4.46), encoded by (DKZ30_06030 or LLMG_RS00415_missing) or (lp_2344_missing or lp_1328_missing or DKZ30_06030 or lp_1578_missing).
- Sn-Glycero-3-phospho-1-inositol + H2O → Glycerol 3-phosphate + H+ + Myo-Inositol in the cytosol. Glycerophosphodiester phosphodiesterase (Glycerophosphoinositol) (EC 3.1.4.44), encoded by (DKZ30_06030 or LLMG_RS00415_missing) or (lp_2344_missing or lp_1328_missing or DKZ30_06030 or lp_1578_missing).

Genes: b1094_missing, DKZ30_07560, DKZ30_03890, DKZ30_05860, DKZ30_08010, DKZ30_03430, DKZ30_06030, LLMG_RS00415_missing, lp_2344_missing, lp_1328_missing, lp_1578_missing